AGORA2 Streptococcus agalactiae GB00111: Ascorbate and aldarate metabolism
Organism: Streptococcus agalactiae GB00111
3 reactions and 5 genes.

- L-ascorbate-6-phosphate + H2O => 3-keto-L-gulonate-6-phosphate + H+ in the cytosol. L-ascorbate 6-phosphate lactonase (EC 3.1.1.-), encoded by SAG0311_RS116790. MetaNetX MNXR68413.
- D-Galactarate => 5-Dehydro-4-deoxy-D-glucarate + H2O in the cytosol. galactarate dehydratase (EC 4.2.1.42), encoded by SAG0311_RS116960 or SAG0311_RS119615 or WP_000134275.1. MetaNetX MNXR2498.
- L-gulono-1,4-lactone + H2O <=> L-gulonate + H+ in the cytosol. L-Gulono-1,4-lactone lactonohydrolase, encoded by WP_000240199.1.